A KEGG organism pathway
Organism: Chryseobacterium taihuense (Prokaryotes > Bacteria > Bacteroidota > Chryseobacterium)
Derived from the reference map by orthology, which does not show that the pathway is active here.
Only part of this genome's gene assignments is listed here.

Reaction sequence 1:
(1) ADP => dADP. dADP + Thioredoxin disulfide + H2O <=> Thioredoxin + ADP (R02017, EC 1.17.4.1). Catalysed by ribonucleoside-diphosphate reductase alpha chain: nrdE2 (NCTC12078_03420); ribonucleoside-diphosphate reductase beta chain: nrdB (NCTC12078_03422).
(2) dADP <=> dATP. ATP + dADP <=> ADP + dATP (R01137, EC 2.7.4.6). Catalysed by nucleoside-diphosphate kinase: ndk (NCTC12078_00351).
(3) New starting compound: GDP => dGDP. dGDP + Thioredoxin disulfide + H2O <=> GDP + Thioredoxin (R02019, EC 1.17.4.1). Catalysed by ribonucleoside-diphosphate reductase alpha chain: nrdE2; ribonucleoside-diphosphate reductase beta chain: nrdB.
(4) dGDP <=> dGTP. ATP + dGDP <=> ADP + dGTP (R01857, EC 2.7.4.6). Catalysed by nucleoside-diphosphate kinase: ndk.
(5) New starting compound: CDP => dCDP. dCDP + Thioredoxin disulfide + H2O <=> Thioredoxin + CDP (R02024, EC 1.17.4.1). Catalysed by ribonucleoside-diphosphate reductase alpha chain: nrdE2; ribonucleoside-diphosphate reductase beta chain: nrdB.
(6) dCDP <=> dCTP. ATP + dCDP <=> ADP + dCTP (R02326, EC 2.7.4.6). Catalysed by nucleoside-diphosphate kinase: ndk.
(7) New starting compound: UDP <=> dUDP. dUDP + Thioredoxin disulfide + H2O <=> Thioredoxin + UDP (R02018, EC 1.17.4.1). Catalysed by ribonucleoside-diphosphate reductase alpha chain: nrdE2; ribonucleoside-diphosphate reductase beta chain: nrdB.
(8) dUDP <=> dUTP. ATP + dUDP <=> ADP + dUTP (R02331, EC 2.7.4.6). Catalysed by nucleoside-diphosphate kinase: ndk.

Reaction sequence 2:
(1) IMP => Xanthosine 5'-phosphate. IMP + NAD+ + H2O <=> Xanthosine 5'-phosphate + NADH + H+ (R01130, EC 1.1.1.205). Catalysed by IMP dehydrogenase: guaB (NCTC12078_01839).
(2) Xanthosine 5'-phosphate => GMP. ATP + Xanthosine 5'-phosphate + Ammonia <=> AMP + Diphosphate + GMP (R01230, EC 6.3.5.2). Catalysed by GMP synthase (glutamine-hydrolysing): guaA (NCTC12078_00513). Alternatively: ATP + Xanthosine 5'-phosphate + L-Glutamine + H2O <=> AMP + Diphosphate + GMP + L-Glutamate (R01231, EC 6.3.5.2). Catalysed by GMP synthase (glutamine-hydrolysing): guaA.
(3) GMP <=> GDP. ATP + GMP <=> ADP + GDP (R00332, EC 2.7.4.8). Catalysed by guanylate kinase: gmk (NCTC12078_03320).
(4) GDP <=> GTP. ATP + GDP <=> ADP + GTP (R00330, EC 2.7.4.6). Catalysed by nucleoside-diphosphate kinase: ndk.

Reaction sequence 3:
(1) UMP <=> UDP. ATP + UMP <=> ADP + UDP (R00158, EC 2.7.4.22). Catalysed by uridylate kinase: pyrH (NCTC12078_00610).
(2) UDP <=> UTP. ATP + UDP <=> ADP + UTP (R00156, EC 2.7.4.6). Catalysed by nucleoside-diphosphate kinase: ndk.
(3) UTP => CTP. ATP + UTP + Ammonia <=> ADP + Orthophosphate + CTP (R00571, EC 6.3.4.2). Catalysed by CTP synthase: pyrG (NCTC12078_02723). Alternatively: ATP + UTP + L-Glutamine + H2O <=> ADP + Orthophosphate + CTP + L-Glutamate (R00573, EC 6.3.4.2). Catalysed by CTP synthase: pyrG.
(4) CTP <=> CDP. ATP + CDP <=> ADP + CTP (R00570, EC 2.7.4.6). Catalysed by nucleoside-diphosphate kinase: ndk.

Reaction sequence 4:
(1) IMP => N6-(1,2-Dicarboxyethyl)-AMP. GTP + IMP + L-Aspartate <=> GDP + Orthophosphate + N6-(1,2-Dicarboxyethyl)-AMP (R01135, EC 6.3.4.4). Catalysed by adenylosuccinate synthase: purA (NCTC12078_02970).
(2) N6-(1,2-Dicarboxyethyl)-AMP => AMP. N6-(1,2-Dicarboxyethyl)-AMP <=> Fumarate + AMP (R01083, EC 4.3.2.2). Catalysed by adenylosuccinate lyase: purB (NCTC12078_00090).
(3) AMP <=> ADP. ATP + AMP <=> 2 ADP (R00127, EC 2.7.4.3). Catalysed by adenylate kinase: adk (NCTC12078_00109).
(4) ADP <=> ATP. ATP + NDP <=> ADP + Nucleoside triphosphate (R00331, EC 2.7.4.6). Catalysed by nucleoside-diphosphate kinase: ndk.

Reaction sequence 5 (genes listed for only part of it):
(1) UDP <=> dUDP. Reaction R02018 (nrdE2, nrdB), as in step 7 of reaction sequence 1.
(2) dUDP <=> dUTP. Reaction R02331 (ndk), as in step 8 of reaction sequence 1.
(3) dUTP => dUMP. Reaction R02100.
(4) dUMP => dTMP. dUMP + 5,10-Methylenetetrahydrofolate <=> Dihydrofolate + dTMP (R02101, EC 2.1.1.45). Catalysed by thymidylate synthase: thyA (NCTC12078_03344).
(5) dTMP => dTDP. Reaction R02094.
(6) dTDP <=> dTTP. ATP + dTDP <=> ADP + dTTP (R02093, EC 2.7.4.6). Catalysed by nucleoside-diphosphate kinase: ndk.

Reaction sequence 6 (genes listed for only part of it):
(1) GMP => Guanosine. GMP + H2O <=> Guanosine + Orthophosphate (R01227, EC 3.1.3.5). Catalysed by 5'-nucleotidase: yfkN (NCTC12078_03204); 5'/3'-nucleotidase: surE (NCTC12078_02284).
(2) Guanosine <=> Guanine. Guanosine + Orthophosphate <=> Guanine + alpha-D-Ribose 1-phosphate (R02147, EC 2.4.2.1). Catalysed by purine-nucleoside phosphorylase: deoD (NCTC12078_01451).
(3) Guanine => Xanthine. Reaction R01676.
(4) Xanthine => Urate. Reaction R02103 or R02107.

Further reactions:
- IMP => Inosine. IMP + H2O <=> Inosine + Orthophosphate (R01126, EC 3.1.3.5). Catalysed by 5'-nucleotidase: yfkN; 5'/3'-nucleotidase: surE.
- AMP => Adenosine. AMP + H2O <=> Adenosine + Orthophosphate (R00183, EC 3.1.3.5). Catalysed by 5'-nucleotidase: yfkN; 5'/3'-nucleotidase: surE.
- Inosine <=> Hypoxanthine. Inosine + Orthophosphate <=> Hypoxanthine + alpha-D-Ribose 1-phosphate (R01863, EC 2.4.2.1). Catalysed by purine-nucleoside phosphorylase: deoD.
- Adenine <=> AMP. AMP + Diphosphate <=> Adenine + 5-Phospho-alpha-D-ribose 1-diphosphate (R00190, EC 2.4.2.7). Catalysed by adenine phosphoribosyltransferase: apt (NCTC12078_02445).
- Hypoxanthine => IMP. IMP + Diphosphate <=> Hypoxanthine + 5-Phospho-alpha-D-ribose 1-diphosphate (R01132, EC 2.4.2.8). Catalysed by hypoxanthine phosphoribosyltransferase: hpt (NCTC12078_00110).
- GMP => IMP. IMP + Ammonia + NADP+ <=> GMP + NADPH + H+ (R01134, EC 1.7.1.7). Catalysed by GMP reductase: guaC (NCTC12078_02279).
- dGTP => Deoxyguanosine. dGTP + H2O <=> Deoxyguanosine + Triphosphate (R01856, EC 3.1.5.1). Catalysed by dGTPase: dgt (NCTC12078_01033).
- dGMP => Deoxyguanosine. dGMP + H2O <=> Deoxyguanosine + Orthophosphate (R01968, EC 3.1.3.5). Catalysed by 5'-nucleotidase: yfkN; 5'/3'-nucleotidase: surE.
- Deoxyguanosine <=> Guanine. Deoxyguanosine + Orthophosphate <=> Guanine + 2-Deoxy-D-ribose 1-phosphate (R01969, EC 2.4.2.1). Catalysed by purine-nucleoside phosphorylase: deoD.
- Guanine => GMP. GMP + Diphosphate <=> Guanine + 5-Phospho-alpha-D-ribose 1-diphosphate (R01229, EC 2.4.2.8). Catalysed by hypoxanthine phosphoribosyltransferase: hpt.
- dGMP <=> dGDP. ATP + dGMP <=> ADP + dGDP (R02090, EC 2.7.4.8). Catalysed by guanylate kinase: gmk.
- Uracil => UMP. UMP + Diphosphate <=> Uracil + 5-Phospho-alpha-D-ribose 1-diphosphate (R00966, EC 2.4.2.9). Catalysed by uracil phosphoribosyltransferase: upp (NCTC12078_01123).
- UMP => Uridine. UMP + H2O <=> Uridine + Orthophosphate (R00963, EC 3.1.3.5). Catalysed by 5'-nucleotidase: yfkN; 5'/3'-nucleotidase: surE.
- Uridine => UMP. ATP + Uridine <=> ADP + UMP (R00964, EC 2.7.1.48). Catalysed by uridine kinase: udk (NCTC12078_00814).
- Uridine => UMP. GTP + Uridine <=> GDP + UMP (R00968, EC 2.7.1.48). Catalysed by uridine kinase: udk.
- Uridine <=> Uracil. Uridine + Orthophosphate <=> Uracil + alpha-D-Ribose 1-phosphate (R01876, EC 2.4.2.3). Catalysed by uridine phosphorylase: udp (NCTC12078_00366).
- CMP => Cytidine. CMP + H2O <=> Cytidine + Orthophosphate (R00511, EC 3.1.3.5). Catalysed by 5'-nucleotidase: yfkN; 5'/3'-nucleotidase: surE.
- Cytidine => CMP. ATP + Cytidine <=> ADP + CMP (R00513, EC 2.7.1.48). Catalysed by uridine kinase: udk.
- CMP <=> CDP. ATP + CMP <=> ADP + CDP (R00512, EC 2.7.4.25). Catalysed by CMP/dCMP kinase: cmk (NCTC12078_00608).
- Cytidine => CMP. GTP + Cytidine <=> GDP + CMP (R00517, EC 2.7.1.48). Catalysed by uridine kinase: udk.
- Cytidine => Uridine. Cytidine + H2O <=> Uridine + Ammonia (R01878, EC 3.5.4.5). Catalysed by cytidine deaminase: cdd (NCTC12078_00065).
- dCMP => dUMP. dCMP + H2O <=> dUMP + Ammonia (R01663, EC 3.5.4.12). Catalysed by dCMP deaminase: ribD_2 (NCTC12078_01914).
- dUMP => Deoxyuridine. dUMP + H2O <=> Deoxyuridine + Orthophosphate (R02102, EC 3.1.3.5). Catalysed by 5'-nucleotidase: yfkN; 5'/3'-nucleotidase: surE.
- Deoxyuridine => dUMP. ATP + Deoxyuridine <=> ADP + dUMP (R02099, EC 2.7.1.21). Catalysed by thymidine kinase: tdk (NCTC12078_02205).
- dCMP => Deoxycytidine. dCMP + H2O <=> Deoxycytidine + Orthophosphate (R01664, EC 3.1.3.5). Catalysed by 5'-nucleotidase: yfkN; 5'/3'-nucleotidase: surE.
- Deoxycytidine => dCMP. ATP + Deoxycytidine <=> ADP + dCMP (R01666, EC 2.7.1.74). Catalysed by deoxyadenosine/deoxycytidine kinase: dck (NCTC12078_00028).
- dCMP <=> dCDP. ATP + dCMP <=> ADP + dCDP (R01665, EC 2.7.4.25). Catalysed by CMP/dCMP kinase: cmk.
- Deoxycytidine => Deoxyuridine. Deoxycytidine + H2O <=> Deoxyuridine + Ammonia (R02485, EC 3.5.4.5). Catalysed by cytidine deaminase: cdd.
- dTMP => Thymidine. dTMP + H2O <=> Thymidine + Orthophosphate (R01569, EC 3.1.3.5). Catalysed by 5'-nucleotidase: yfkN; 5'/3'-nucleotidase: surE.
- Thymidine => dTMP. ATP + Thymidine <=> ADP + dTMP (R01567, EC 2.7.1.21). Catalysed by thymidine kinase: tdk.
- dTTP => dTMP. dTTP + H2O <=> dTMP + Diphosphate (R11323, EC 3.6.1.-). Catalysed by nucleoside triphosphate pyrophosphatase: maf (NCTC12078_02171).
- Adenosine <=> Adenine. Adenosine + Orthophosphate <=> Adenine + alpha-D-Ribose 1-phosphate (R01561, EC 2.4.2.1). Catalysed by purine-nucleoside phosphorylase: deoD.
- Xanthine => Xanthosine 5'-phosphate. Xanthosine 5'-phosphate + Diphosphate <=> Xanthine + 5-Phospho-alpha-D-ribose 1-diphosphate (R02142, EC 2.4.2.8). Catalysed by hypoxanthine phosphoribosyltransferase: hpt.
- Xanthosine 5'-phosphate => Xanthosine. Xanthosine 5'-phosphate + H2O <=> Xanthosine + Orthophosphate (R02719, EC 3.1.3.5). Catalysed by 5'-nucleotidase: yfkN; 5'/3'-nucleotidase: surE.
- Xanthosine <=> Xanthine. Xanthosine + Orthophosphate <=> Xanthine + alpha-D-Ribose 1-phosphate (R02297, EC 2.4.2.1). Catalysed by purine-nucleoside phosphorylase: deoD.
- UTP => UMP. UTP + H2O <=> UMP + Diphosphate (R00662, EC 3.6.1.-). Catalysed by nucleoside triphosphate pyrophosphatase: maf.
- CTP => CMP. CTP + H2O <=> CMP + Diphosphate (R00515, EC 3.6.1.-). Catalysed by nucleoside triphosphate pyrophosphatase: maf.
- XTP => Xanthosine 5'-phosphate. XTP + H2O <=> Xanthosine 5'-phosphate + Diphosphate (R02720, EC 3.6.1.66). Catalysed by XTP/dITP diphosphohydrolase: NCTC12078_03280.
- dIDP <=> dITP. ATP + dIDP <=> ADP + dITP (R03530, EC 2.7.4.6). Catalysed by nucleoside-diphosphate kinase: ndk.
- dITP => 2'-Deoxyinosine 5'-phosphate. dITP + H2O <=> 2'-Deoxyinosine 5'-phosphate + Diphosphate (R03531, EC 3.6.1.66). Catalysed by XTP/dITP diphosphohydrolase: NCTC12078_03280.
- 2'-Deoxyinosine 5'-phosphate => Deoxyinosine. 2'-Deoxyinosine 5'-phosphate + H2O <=> Deoxyinosine + Orthophosphate (R12958, EC 3.1.3.5). Catalysed by 5'-nucleotidase: yfkN; 5'/3'-nucleotidase: surE.
- Deoxyinosine <=> Hypoxanthine. Deoxyinosine + Orthophosphate <=> Hypoxanthine + 2-Deoxy-D-ribose 1-phosphate (R02748, EC 2.4.2.1). Catalysed by purine-nucleoside phosphorylase: deoD.
- IDP <=> ITP. ATP + IDP <=> ADP + ITP (R00722, EC 2.7.4.6). Catalysed by nucleoside-diphosphate kinase: ndk.
- dAMP <=> dADP. ATP + dAMP <=> ADP + dADP (R01547, EC 2.7.4.3). Catalysed by adenylate kinase: adk.
- dAMP => Deoxyadenosine. dAMP + H2O <=> Deoxyadenosine + Orthophosphate (R02088, EC 3.1.3.5). Catalysed by 5'-nucleotidase: yfkN; 5'/3'-nucleotidase: surE.
- Deoxyadenosine => dAMP. ATP + Deoxyadenosine <=> ADP + dAMP (R02089, EC 2.7.1.76). Catalysed by deoxyadenosine/deoxycytidine kinase: dck.
- Deoxyadenosine <=> Adenine. Deoxyadenosine + Orthophosphate <=> Adenine + 2-Deoxy-D-ribose 1-phosphate (R02557, EC 2.4.2.1). Catalysed by purine-nucleoside phosphorylase: deoD.

This pathway is Nucleotide metabolism - Chryseobacterium taihuense.
KEGG pathway ctai01232
Class: Pathway map

Modules complete in this genome:
- Adenine ribonucleotide biosynthesis, IMP => ADP,ATP (M00049)
- Guanine ribonucleotide biosynthesis, IMP => GDP,GTP (M00050)
- Pyrimidine ribonucleotide biosynthesis, UMP => UDP/UTP,CDP/CTP (M00052)
- Deoxyribonucleotide biosynthesis, ADP/GDP/CDP/UDP => dATP/dGTP/dCTP/dUTP (M00053)
